One subsystem of SRR9220267.asm1 (Gibbons-Lab/2021_microbiome_course_data), a genome-scale metabolic model of an organism or community that the file does not name: 6 reactions and 7 genes.
The model file names no subsystems; reactions are grouped by the subsystem or pathway that their identifiers have in BiGG, VMH, KEGG or MetaCyc, so a group may be only a fragment of its pathway.

1. Deamino-NAD+ nucleotidohydrolase, EC 3.6.1.22, 3.6.1.9
   Deamino-NAD+ + H2O -> AMP + 2 H+ + Nicotinate D-ribonucleotide  (cytosol)
   Genes: k141_171_17

2. 5'-nucleotidase, EC 3.1.3.-, 3.1.3.5
   H2O + Nicotinate D-ribonucleotide -> Nicotinate D-ribonucleoside + Phosphate  (cytosol)
   Genes: k141_229_3 or k141_5_46 or k141_69_90

3. Nicotinate-mononucleotide adenylyltransferase, EC 6.3.5.1
   ATP + Deamino-NAD+ + L-Glutamine + H2O -> AMP + L-Glutamate + H+ + NAD+ + Diphosphate  (cytosol)
   Genes: k141_106_48

4. Nicotinamide ribonucleotide phosphohydrolase, EC 3.1.3.-, 3.1.3.5
   H2O + NMN -> Phosphate + N Ribosylnicotinamide  (cytosol)
   Genes: k141_229_3 or k141_5_46 or k141_69_90

5. Purine nucleoside phosphorylase, EC 2.4.2.1
   Phosphate + N Ribosylnicotinamide <-> H+ + Nicotinamide + Alpha-D-Ribose 1-phosphate  (cytosol)
   Genes: k141_157_28 or k141_294_4

6. Nucleotide phosphatase, EC 2.4.2.1
   H+ + Nicotinate + Alpha-D-Ribose 1-phosphate -> Nicotinate D-ribonucleoside + Phosphate  (cytosol)
   Genes: k141_294_4

Subsystem: NAD Metabolism